Model Exported from COBRA Toolbox (emilpaulitz/PCM): Nicotinate and nicotinamide metabolism
Organism: an organism or community that the file does not name
12 reactions and 43 genes.

1. L-aspartate:oxygen oxidoreductase, EC 1.4.3.16
   O2, oxygen + Aspartate → Hydrogen peroxide + iminoaspartate  (chloroplast)
   Genes: ATBay_0_5G22540

2. NADPH:NAD+ oxidoreductase, EC 1.6.1.1, 1.6.1.2, 1.6.1.3
   Nicotinamide adenine dinucleotide + Nicotinamide adenine dinucleotide phosphate - reduced ⇌ Nicotinamide adenine dinucleotide - reduced + Nicotinamide adenine dinucleotide phosphate  (chloroplast)

3. NAD+ phosphohydrolase, EC 3.6.1.22, 3.6.1.9
   H2O, water + Nicotinamide adenine dinucleotide → Adenosine 5-monophosphate + 2 H+, proton + Nicotinamide D-ribonucleotide  (chloroplast)
   Genes: At5g20070
   Note: Imported from aragem model, gpr from Uniprot

4. nicotinamide amidohydrolase, EC 3.5.1.19
   H2O, water + H+, proton + Nicotinamide → Ammonia + Nicotinate  (chloroplast)
   Genes: GRMZM2G022192_T01.CDS or GRMZM5G819320_T01.CDS or GRMZM2G022192_T03.CDS or GRMZM5G819320_T02.CDS or GRMZM2G022192_T02.CDS or GRMZM2G443495_T02.CDS or GRMZM2G053466_T07.CDS or GRMZM2G169087_T01.CDS or GRMZM2G117614_T01.CDS or GRMZM2G053466_T08.CDS or GRMZM2G117614_T04.CDS or GRMZM2G111309_T01.CDS or GRMZM2G053466_T04.CDS or GRMZM2G443495_T04.CDS or GRMZM2G443495_T05.CDS or GRMZM2G159542_T02.CDS or GRMZM2G117614_T03.CDS or GRMZM2G443495_T01.CDS or GRMZM2G053466_T03.CDS or GRMZM2G159542_T01.CDS or GRMZM2G053466_T01.CDS or GRMZM2G053466_T02.CDS or GRMZM2G103825_T01.CDS or GRMZM2G023023_T01.CDS or GRMZM2G053466_T06.CDS or GRMZM2G443495_T03.CDS or GRMZM2G117614_T02.CDS or GRMZM2G053466_T05.CDS
   Note: Evidence and GPR from Uniprot or BRENDA

5. 5-phospho-alpha-D-ribose 1-diphosphate:nicotinate ligase (ADP, diphosphate-forming), EC 6.3.4.21
   H2O, water + Adenosine 5-triphosphate + 5-Phosphoribosyl 1-pyrophosphate + Nicotinate → Adenosine 5-diphosphate + Orthophosphate + Diphosphate, Pyrophosphate + H+, proton + Nicotinic acid ribonucleotide  (chloroplast)
   Genes: Potri.007G045400 or Potri.005G139800
   Note: Evidence and GPR from Uniprot or BRENDA

6. ATP:nicotinamide-nucleotide adenylyltransferase, EC 2.7.7.1, 2.7.7.18
   Adenosine 5-triphosphate + H+, proton + Nicotinamide D-ribonucleotide → Nicotinamide adenine dinucleotide + Diphosphate, Pyrophosphate  (chloroplast)
   Genes: unknown gene
   Note: Evidence and GPR from Uniprot or BRENDA

7. ATP:nicotinamide-nucleotide adenylyltransferase, EC 2.7.7.1, 2.7.7.18
   Adenosine 5-triphosphate + H+, proton + Nicotinic acid ribonucleotide → Diphosphate, Pyrophosphate + Deamino-NAD+  (chloroplast)
   Genes: Potri.005G032300 or Potri.013G021900 or Potri.T047200
   Note: Evidence and GPR from Uniprot or BRENDA

8. deamino-NAD+ nucleotidohydrolase, EC 3.6.1.22, 3.6.1.9
   H2O, water + Deamino-NAD+ → Adenosine 5-monophosphate + 2 H+, proton + Nicotinic acid ribonucleotide  (chloroplast)
   Genes: At5g20070
   Note: Imported from aragem model, gpr from Uniprot

9. deamido-NAD+:ammonia ligase (AMP-forming), EC 6.3.1.5, 6.3.5.1
   Adenosine 5-triphosphate + Ammonia + Deamino-NAD+ → Nicotinamide adenine dinucleotide + Diphosphate, Pyrophosphate + Adenosine 5-monophosphate + H+, proton  (chloroplast)
   Genes: unknown gene
   Note: Evidence and GPR from Uniprot or BRENDA

10. deamido-NAD+:L-glutamine amido-ligase (AMP-forming), EC 6.3.5.1
   H2O, water + Adenosine 5-triphosphate + Glutamine + Deamino-NAD+ → Nicotinamide adenine dinucleotide + Diphosphate, Pyrophosphate + Adenosine 5-monophosphate + Glutamate + H+, proton  (chloroplast)
   Genes: Potri.003G143700 or Potri.001G087400
   Note: Evidence and GPR from Uniprot or BRENDA

11. NADP+ 2'-phosphohydrolase, EC 3.1.3.108
   H2O, water + Nicotinamide adenine dinucleotide phosphate → Nicotinamide adenine dinucleotide + Orthophosphate  (chloroplast)
   Genes: GRMZM5G839422_T01.CDS or GRMZM2G110063_T01.CDS or GRMZM2G110063_T02.CDS
   Note: Evidence and GPR from Uniprot or BRENDA

12. succinate-semialdehyde:NAD+ oxidoreductase, EC 1.2.1.16, 1.2.1.24
   H2O, water + Nicotinamide adenine dinucleotide + Succinate semialdehyde → Nicotinamide adenine dinucleotide - reduced + H+, proton + Succinate  (chloroplast)
   Genes: Potri.016G102000 or Potri.010G174000 or Potri.008G081900
   Note: Evidence and GPR from Uniprot or BRENDA